One subsystem of S94_minglc_871_04-11-2021 (andreas-wagner-uzh/community-assembly-2022), a genome-scale metabolic model of an organism or community that the file does not name: 5 reactions.
The model file names no subsystems; reactions are grouped by the subsystem or pathway that their identifiers have in BiGG, VMH, KEGG or MetaCyc, so a group may be only a fragment of its pathway.

- 4-Oxalocrotonate => CO2 + op4en in the cytosol. 4-Oxalocrotonate carboxy-lyase, no gene assigned.
- NADH + O2 + H+ + 3-Hydroxybenzoate => H2O + NAD + Gentisate in the cytosol. 3-hydroxybenzoate,NADH:oxygen oxidoreductase (6-hydroxylating), no gene assigned.
- NADH + O2 + H+ + 4hbz => H2O + NAD + Protocatechuate in the cytosol. 4-hydroxybenzoate,NAD(P)H:oxygen oxidoreductase (3-hydroxylating), no gene assigned.
- 3-Carboxy-2-hydroxymuconate semialdehyde => CO2 + 2-Hydroxymuconic semialdehyde in the cytosol. rxn01994, no gene assigned.
- H2O + 2-Pyrone-4,6-dicarboxylate => 4-Carboxy-2-hydroxyhexa-2,4-dienedioate in the cytosol. 2-Pyrone-4,6-dicarboxylate lactonohydrolase, no gene assigned.

Subsystem: Benzoate degradation